Triacylglycerol Degradation TG(22:0/18:0/18:3(6Z,9Z,12Z)) (SMP0013924, PW014788)

Organism: Arabidopsis thaliana
Category: Metabolite Pathway / Metabolic

Description
In higher plants, the primary seed storage reserve is triacylglycerol rather than carbohydrates. Thus, triacylglycerol degradation is an important pathway from which plants obtain energy for growth. First, triacylglycerol lipase, an enzyme localized to the oil body (storage vacuole) membrane, catalyzes the conversion of a triglyceride into a 1,2-diglyceride. Second, the predicted enzyme diglyceride lipase (coloured orange in the image) is theorized to catalyze the conversion of a 1,2-diglyceride iinto a 2-acylglycerol. Third, a 2-acylglycerol is spontaneously converted into a 1-monoglyceride. Fourth, acylhydrolase catalyzes the conversion of a 1-monoglyceride into glycerol. Fifth, glycerol kinase catalyzes the conversion of glycerol into glycerol 3-phosphate. Sixth, glycerol-3-phosphate dehydrogenase (coloured dark green in the image), localized to the mitochondrial inner membrane, catalyzes the conversion of glycerol 3-phosphate into glycerone phosphate.

Reactions and transport
1. Water + TG(22:0/18:0/18:3(6Z,9Z,12Z)) => Gamma-Linolenic acid + Hydrogen Ion + DG(22:0/18:0/0:0); catalysed by triacylglycerol lipase (SDP1); EC 3.1.1.3
2. Water + DG(22:0/18:0/0:0) => Hydrogen Ion + MG(0:0/18:0/0:0) + Behenic acid; catalysed by diglyceride lipase (?); EC 3.1.1.34/3.1.1.79
3. MG(0:0/18:0/0:0) => MG(18:0/0:0/0:0); spontaneous
4. Water + MG(18:0/0:0/0:0) => Glycerol + Stearic acid + Hydrogen Ion; catalysed by acylhydrolase (DSEL); EC 3.1.1.23
5. Glycerol + Adenosine triphosphate <=> Adenosine diphosphate + Hydrogen Ion + Glycerol 3-phosphate; catalysed by glycerol kinase (NHO1); EC 2.7.1.30
6. Transport: Glycerol 3-phosphate [Cytosol] => Glycerol 3-phosphate [Mitochondrial Inner Membrane]; transporter: glycerol 3-phosphate transporter (?)
7. Glycerol 3-phosphate + an electron-transfer quinone => Glycerone phosphate + electron-transfer quinol; catalysed by glycerol-3-phosphate dehydrogenase (SDP6); EC 1.1.5.3

Linked pathways
diacylglycerol and triacylglycerol biosynthesis via TG(22:0/18:0/18:3(6Z,9Z,12Z))

Proteins
glycerol kinase (NHO1, Q9M8L4); acylhydrolase (DSEL, O49523); glycerol 3-phosphate transporter (?, Z0Z000); glycerol-3-phosphate dehydrogenase (SDP6, Q9SS48); diglyceride lipase (?, Z0Z000); triacylglycerol lipase (SDP1, Q9LZA6)

Metabolites
Adenosine diphosphate; Adenosine triphosphate; Behenic acid; DG(22:0/18:0/0:0); Gamma-Linolenic acid; Glycerol; Glycerol 3-phosphate; Glycerone phosphate; Hydrogen Ion; MG(0:0/18:0/0:0); MG(18:0/0:0/0:0); Stearic acid; TG(22:0/18:0/18:3(6Z,9Z,12Z)); Water; an electron-transfer quinone; electron-transfer quinol

References
PMID 22303259, PMID 21477884, PMID 14756771, PMID 12586344, PMID 11130712, PMID 27862469, PMID 11130713